Urea cycle in Campylobacter coli 1957
Subsystem of AGORA2 Campylobacter coli 1957, a genome-scale metabolic model of Campylobacter coli 1957, version 2.01. It holds 8 reactions and 8 genes.

- Acetyl-CoA + L-glutamate => N-acetyl-L-glutamate(2-) + Coenzyme A + proton in the cytosol. N-acetylglutamate synthase (EC 2.3.1.1), encoded by 887297.3.1031_2.peg.
- N(2)-acetyl-L-ornithine + Water <=> Acetate + Ornithine in the cytosol. Acetylornithine deacetylase, reversible (EC 3.5.1.14, 3.5.1.16), encoded by 887297.3.1033_8.peg.
- L-arginine + Glycine <=> guanidinoacetic acid + Ornithine in the cytosol. Glycine Amidinotransferase, Cytosolic (EC 2.1.4.1), encoded by CCO65_RS06780 or WP_002820873.1.
- Carbamoyl phosphate + Ornithine <=> L-citrulline + proton + hydrogenphosphate in the cytosol. ornithine carbamoyltransferase (EC 2.1.3.3), encoded by 887297.3.1008_21.peg.
- proton + Ornithine => Carbon dioxide + Putrescine in the cytosol. Ornithine Decarboxylase (EC 4.1.1.17), encoded by CCO65_RS06620 or WP_002785345.1.
- S-Adenosylmethioninamine + Putrescine => 5-Methylthioadenosine + proton + Spermidine in the cytosol. Spermidine Synthase (EC 2.5.1.16), no gene assigned.
- 2-acetamido-5-oxopentanoate + Nicotinamide adenine dinucleotide phosphate + hydrogenphosphate <=> N-acetyl-L-gamma-glutamyl phosphate(3-) + proton + Nicotinamide adenine dinucleotide phosphate - reduced in the cytosol. N-acetyl-g-glutamyl-phosphate reductase (EC 1.2.1.38), encoded by 887297.3.1032_5.peg.
- L-Glutamate 5-semialdehyde => 1-Pyrroline-5-carboxylate + Water + proton in the cytosol. L-Glutamate 5-Semialdehyde Dehydratase (Spontaneous), no gene assigned.